Intracellular demand in Achromobacter xylosoxidans
Subsystem of Achromobacter xylosoxidans GCA_001558755.2 (cristalzucsd/Achromobacter_xylosoxidans), a genome-scale metabolic model of Achromobacter xylosoxidans. It holds 6 reactions.
The model file names no subsystems; reactions are grouped by the subsystem or pathway that their identifiers have in BiGG, VMH, KEGG or MetaCyc, so a group may be only a fragment of its pathway.

Boundary reactions, cytoplasm, leaves the system: S-Adenosyl-4-methylthio-2-oxobutanoate; 5'-deoxyribose; Oxamate; Aminoacetaldehyde; P-Cresol; (2R,4S)-2-methyl-2,3,3,4-tetrahydroxytetrahydrofuran.